Naphthalene degradation in Bartonella bacilliformis (strain ATCC 35685 / KC583)
Subsystem of Path2Models BMID000000140316, a genome-scale metabolic model of Bartonella bacilliformis (strain ATCC 35685 / KC583). It holds 6 reactions and 3 genes.
The model assigns no subsystems; reactions are grouped by the KEGG pathway of their KEGG reaction, so a group may be only a fragment of its pathway. Arrows are two-way because the pipeline did not curate directions.

1. salicylate,NADH:oxygen oxidoreductase (1-hydroxylating, decarboxylating), EC 1.14.13.1
   2 H(+) + NADH(2-) + salicylate + dioxygen ⇌ CO(2) + catechol + H2O + NAD(+)  (intracellular)
   Genes: BARBAKC583_RS04270 [BARBAKC583_0871] or MetaCyc_GHRY_872_MONOMER
   KEGG R00818

2. salicylate,NADH:oxygen oxidoreductase (1-hydroxylating,decarboxylating), EC 1.14.13.1
   H(+) + H(+) + NADH(2-) + dioxygen + 3-methylsalicylate ⇌ 3-methylcatechol + CO(2) + H2O + NAD(+)  (intracellular)
   Genes: BARBAKC583_RS04270 [BARBAKC583_0871]
   KEGG R06915

3. salicylate,NADH:oxygen oxidoreductase (1-hydroxylating,decarboxylating), EC 1.14.13.1
   H(+) + H(+) + NADH(2-) + dioxygen + 4-Hydroxymethylsalicylate ⇌ 4-Hydroxymethylcatechol + CO(2) + H2O + NAD(+)  (intracellular)
   Genes: BARBAKC583_RS04270 [BARBAKC583_0871]
   KEGG R06936

4. salicylate,NADH:oxygen oxidoreductase (1-hydroxylating,decarboxylating), EC 1.14.13.1
   2 H(+) + NADH(2-) + dioxygen + 4-methylsalicylate ⇌ CO(2) + H2O + NAD(+) + 4-methylcatechol  (intracellular)
   Genes: BARBAKC583_RS04270 [BARBAKC583_0871] or MetaCyc_GHRY_872_MONOMER
   KEGG R06939

5. 1-hydroxymethylnaphthalene:NAD+ oxidoreductase, EC 1.1.1.1
   H(+) + NADH(2-) + 1-naphthaldehyde ⇌ (1-naphthyl)methanol + NAD(+)  (intracellular)
   Genes: BARBAKC583_RS02980 [BARBAKC583_0618]
   KEGG R06917

6. (2-naphthyl)methanol:NAD+ oxidoreductase, EC 1.1.1.1, 1.1.1.90
   H(+) + NADH(2-) + 2-naphthaldehyde ⇌ (2-naphthyl)methanol + NAD(+)  (intracellular)
   Genes: BARBAKC583_RS02980 [BARBAKC583_0618]
   KEGG R06927